Lactobacillus siliginis strain DSM 22696 (Tjmoutinho/Lactobacillus): genome-scale metabolic model of Furfurilactobacillus siliginis
File 348151.3.xml in the GitHub repository Tjmoutinho/Lactobacillus.

The model has 949 reactions, 1021 metabolites and 412 genes. Metabolites by compartment: cytosol 925, extracellular 96.
The model file names no subsystems; reactions are grouped by the subsystem or pathway that their identifiers have in BiGG, VMH, KEGG or MetaCyc, so a group may be only a fragment of its pathway.

Subsystems (reactions, genes):
- Reactions with no subsystem: 276, 171
- Transport: 99, 59
- Exchange and demand reactions: 97, 0
- Purine metabolism: 42, 26
- Pyrimidine metabolism: 39, 29
- Porphyrin and chlorophyll metabolism: 31, 13
- Glycolysis / Gluconeogenesis: 18, 23
- Pentose phosphate pathway: 18, 20
- Nicotinate and nicotinamide metabolism: 12, 12
- Amino sugar and nucleotide sugar metabolism: 11, 10
- Galactose metabolism: 10, 9
- Arginine and proline metabolism: 10, 11
- Folate biosynthesis: 9, 6
- Pantothenate and CoA biosynthesis: 9, 5
- Pyruvate metabolism: 9, 9
- Terpenoid backbone biosynthesis: 9, 7
- Riboflavin metabolism: 8, 6
- Glycerophospholipid metabolism: 8, 5
- Phenylalanine, tyrosine and tryptophan biosynthesis: 8, 6
- Glycine, serine and threonine metabolism: 8, 8
- One carbon pool by folate: 8, 5
- Cysteine and methionine metabolism: 7, 7
- Peptidoglycan biosynthesis: 7, 4
- Pentose and glucuronate interconversions: 7, 9
- Thiamine metabolism: 7, 8
- Ubiquinone and other terpenoid-quinone biosynthesis: 7, 1
- Fatty acid elongation: 6, 1
- Anthocyanin biosynthesis: 6, 1
- Starch and sucrose metabolism: 5, 4
- Vitamin B6 metabolism: 5, 3
- Propanoate metabolism: 5, 9
- Glyoxylate and dicarboxylate metabolism: 5, 3
- Primary bile acid biosynthesis: 4, 1
- Phenylpropanoid biosynthesis: 4, 1
- Alanine, aspartate and glutamate metabolism: 4, 4
- Atrazine degradation: 4, 3
- Retinol metabolism: 4, 4
- Streptomycin biosynthesis: 4, 6
- Glutathione metabolism: 4, 5
- Glycerolipid metabolism: 4, 7
- Taurine and hypotaurine metabolism: 3, 4
- Inositol phosphate metabolism: 3, 3
- Fructose and mannose metabolism: 3, 3
- Phenylalanine metabolism: 3, 2
- Tyrosine metabolism: 3, 5
- superpathway of chorismate metabolism: 3, 1
- Lysine degradation: 3, 2
- Lysine biosynthesis: 3, 0
- Drug metabolism - cytochrome P450: 3, 3
- Xylene degradation: 3, 2
- Valine, leucine and isoleucine degradation: 3, 1
- D-Glutamine and D-glutamate metabolism: 3, 2
- Fatty Acid Degradation: 2, 4
- Steroid biosynthesis: 2, 1
- Benzoate degradation: 2, 1
- Arachidonic acid metabolism: 2, 1
- Ether lipid metabolism: 2, 1
- Chloroalkane and chloroalkene degradation: 2, 3
- Histidine metabolism: 2, 2
- Nitrogen metabolism: 2, 1
- Naphthalene degradation: 2, 3
- adenosylcobalamin biosynthesis II (aerobic): 2, 1
- Carbon fixation in photosynthetic organisms: 2, 3
- D-Alanine metabolism: 2, 1
- Carotenoid biosynthesis: 2, 3
- Zeatin biosynthesis: 2, 1
- Methane metabolism: 1, 2
- Ethylbenzene degradation: 1, 1
- (aminomethyl)phosphonate degradation: 1, 1
- beta-Alanine metabolism: 1, 1
- Phosphonate and phosphinate metabolism: 1, 1
- pyruvate fermentation to opines: 1, 1
- fructan biosynthesis: 1, 1
- glycerol degradation I: 1, 3
- citrate lyase activation: 1, 1
- Clavulanic acid biosynthesis: 1, 2
- Synthesis and degradation of ketone bodies: 1, 1
- 1,3-propanediol biosynthesis (engineered): 1, 2
- Lipoic acid metabolism: 1, 2
- succinoglycan biosynthesis: 1, 1
- Aminobenzoate degradation: 1, 1
- DDT degradation: 1, 1
- Flavone and flavonol biosynthesis: 1, 1
- Butanoate metabolism: 1, 1
- rubber biosynthesis: 1, 1
- sophoraflavanone G biosynthesis: 1, 1
- heterolactic fermentation: 1, 2
- ATP biosynthesis: 1, 4
- Dioxin degradation: 1, 1
- Citrate cycle (TCA cycle): 1, 1
- Lipopolysaccharide biosynthesis: 1, 1
- superpathway of methylglyoxal degradation: 1, 1
- dibenzothiophene desulfurization: 1, 1
- Polycyclic aromatic hydrocarbon degradation: 1, 1
- Limonene and pinene degradation: 1, 1
- Cyanoamino acid metabolism: 1, 1
- Metabolism of xenobiotics by cytochrome P450: 1, 3
- Ascorbate and aldarate metabolism: 1, 1
- Glycosphingolipid biosynthesis - ganglio series: 1, 1
- Sesquiterpenoid and triterpenoid biosynthesis: 1, 1
- Drug metabolism - other enzymes: 1, 1
- C5-Branched dibasic acid metabolism: 1, 1
- sedoheptulose bisphosphate bypass: 1, 2
- pentose phosphate pathway (oxidative branch) I: 1, 1
- 2'-deoxymugineic acid phytosiderophore biosynthesis: 1, 1
- superpathway of pentose and pentitol degradation: 1, 1
- heptadecane biosynthesis: 1, 0
- L-leucine degradation I: 1, 0
- poly(ribitol phosphate) wall teichoic acid biosynthesis I (B. subtilis): 1, 0
- L-isoleucine degradation I: 1, 0
- Fatty acid biosynthesis: 1, 0
- enterobacterial common antigen biosynthesis: 1, 0
- Valine, leucine and isoleucine biosynthesis: 1, 0

Biomass reaction GramPositiveBiomass auto biomass: 41.2914 ATP + 0.00793966 NAD + 0.00793966 NADP + 0.00793966 CoA + 0.00793966 FAD + 0.00793966 Pyridoxal phosphate + 0.00793966 S-Adenosyl-L-methionine + 0.261005 L-Glutamate + 0.00793966 Heme + 0.00793966 Mn2+ + 0.409331 Glycine + 0.00793966 Zn2+ + 0.267561 L-Alanine + 0.0424026 GTP + 0.323695 L-Lysine + 0.148326 L-Aspartate + 0.00793966 GSH + 0.00793966 Sulfate + 0.193398 L-Arginine + 0.0261242 CTP + 0.261005 L-Glutamine + 0.216753 L-Serine + 0.00793966 TPP + 0.00793966 Cu2+ + 0.113498 L-Methionine + 0.0282247 UTP + 0.00793966 Ca2+ + 0.0544956 L-Tryptophan + 0.176189 L-Phenylalanine + 41.257 H+ + 0.11104 L-Tyrosine + 0.056954 L-Cysteine + 0.00793966 Tetrahydrofolate + 0.00793966 Cl- + 0.34746 L-Leucine + 0.0151576 dATP + 0.00793966 Putrescine + 0.0819482 L-Histidine + 0.161028 L-Proline + 0.148326 L-Asparagine + 0.00793966 Co2+ + 0.307716 L-Valine + 0.186842 L-Threonine + 0.00793966 Calomide + 0.00793966 10-Formyltetrahydrofolate + 0.00793966 K+ + 0.00793966 Riboflavin + 0.0117176 dGTP + 0.00793966 Mg + 0.00793966 Spermidine + 0.270429 L-Isoleucine + 0.00793966 5-Methyltetrahydrofolate + 0.0117176 dCTP + 0.0151576 TTP + 0.00793966 Siroheme + 0.00180606 Bactoprenyl diphosphate + 0.00793966 Fe2+ + 0.00793966 fe3 + 0.00180606 tcam + 0.00793966 ACP + 0.00793966 2-Demethylmenaquinone 8 + 0.00793966 Menaquinone 8 + 0.00858713 phosphatidylethanolamine dioctadecanoyl + 0.00858713 Phosphatidylglycerol dioctadecanoyl + 0.00793966 Ubiquinone-8 + 0.00180606 Peptidoglycan polymer (n subunits) + 0.00180606 glycerol teichoic acid (n=45), linked, unsubstituted + 0.00180606 glycerol teichoic acid (n=45), linked, D-ala substituted + 0.00180606 glycerol teichoic acid (n=45), linked, glucose substituted + 0.00858713 Diisoheptadecanoylphosphatidylethanolamine + 0.00858713 Dianteisoheptadecanoylphosphatidylethanolamine + 0.00858713 Diisoheptadecanoylphosphatidylglycerol + 0.00858713 Dianteisoheptadecanoylphosphatidylglycerol + 0.00180606 Stearoyllipoteichoic acid (n=24), linked, unsubstituted + 0.00180606 Isoheptadecanoyllipoteichoic acid (n=24), linked, unsubstituted + 0.00180606 Anteisoheptadecanoyllipoteichoic acid (n=24), linked, unsubstituted + 0.00180606 Stearoyllipoteichoic acid (n=24), linked, glucose substituted + 0.00180606 Isoheptadecanoyllipoteichoic acid (n=24), linked, glucose substituted + 0.00180606 Anteisoheptadecanoyllipoteichoic acid (n=24), linked, glucose substituted + 0.00180606 Stearoyllipoteichoic acid (n=24), linked, N-acetyl-D-glucosamine + 0.00180606 Isoheptadecanoyllipoteichoic acid (n=24), linked, N-acetyl-D-glucosamine + 0.00180606 Anteisoheptadecanoyllipoteichoic acid (n=24), linked, N-acetyl-D-glucosamine + 0.00180606 Stearoyllipoteichoic acid (n=24), linked, D-alanine substituted + 0.00180606 Isoheptadecanoyllipoteichoic acid (n=24), linked, D-alanine substituted + 0.00180606 Anteisoheptadecanoyllipoteichoic acid (n=24), linked, D-alanine substituted + 0.00858713 Stearoylcardiolipin (B. subtilis) + 0.00858713 Isoheptadecanoylcardiolipin (B. subtilis) + 0.00858713 Anteisoheptadecanoylcardiolipin (B. subtilis) + Protein biosynthesis + DNA replication + RNA transcription => 45.354 H2O + 41.257 ADP + 41.2491 Phosphate + 0.184897 PPi + 0.00793966 Dimethylbenzimidazole + 0.00793966 Cobinamide + Biomass + 0.00793966 apo-ACP + 0.00722423 Peptidoglycan polymer (n-1 subunits)